Leptospira_interrogans_serovar_Lai_str._56601_SEED_model (yw595/SEED): Inorganic Sulfur Assimilation
Organism: Leptospira interrogans serovar Lai str. 56601
4 reactions and 4 genes.

1. adenosine 3',5'-bisphosphate,sulfite:oxidized-thioredoxin oxidoreductase (rxn05239), EC 1.8.4.8
   3-phosphoadenylylsulfate + trdrd → Adenosine 3-5-bisphosphate + Sulfite + trdox  (cytosol)
   Genes: peg.4220

2. Hydrogen-sulfide:ferredoxin oxidoreductase (rxn05902), EC 1.8.7.1
   3 H2O + H2S + 3 Oxidizedferredoxin ⇌ 7 H+ + Sulfite + 3 Reducedferredoxin  (cytosol)
   Genes: peg.4215

3. ATP:sulfate adenylyltransferase (rxn00379), EC 2.7.7.4
   ATP + Sulfate + H+ ⇌ PPi + APS  (cytosol)
   Genes: peg.4218 and peg.4219

4. APSPTi (rxn05256), EC 1.8.4.10
   APS + trdrd → AMP + Sulfite + trdox  (cytosol)
   Genes: peg.4220

Genes: peg.4220, peg.4215, peg.4218, peg.4219